Tyrosine metabolism in Achromobacter xylosoxidans NBRC 15126
Subsystem of AGORA2 Achromobacter xylosoxidans NBRC 15126, a genome-scale metabolic model of Achromobacter xylosoxidans NBRC 15126, version 2.01. It holds 15 reactions and 40 genes.

- 3,4-Dihydroxymandelaldehyde + H+ + NADH <=> 3,4-Dihydroxyphenylethyleneglycol + NAD+ in the cytosol. 3, 4-Dihydroxyphenylethyleneglycol:NAD+ Oxidoreductase (EC 1.1.1.1), encoded by g.208127.CDS.4117 or g.208127.CDS.5972 or g.208127.CDS.259 or g.208127.CDS.2015 or g.208127.CDS.1054.
- L-dopa + H+ => CO2 + Dopamine in the cytosol. 3-Hydroxy-L-Tyrosine Carboxy-Lyase (EC 4.1.1.28), encoded by g.208127.CDS.5136.
- 5-Carboxy-2-oxohept-3-enedioate + H+ => 2-Hydroxyhepta-2-4-dienedioate + CO2 in the cytosol. 5 carboxy 2 oxohept 3 enedioate decarboxylation (EC 4.1.1.68), encoded by g.208127.CDS.3980 or g.208127.CDS.4751.
- 2-Hydroxyhepta-2-4-dienedioate <=> 2-Oxohept-3-ene-1,7-dioate in the cytosol. 2-hydroxyhepta-2,4-diene-1,7-dioate isomerase (EC 4.1.1.68), encoded by g.208127.CDS.4751 or g.208127.CDS.3980.
- 2-Oxohept-3-ene-1,7-dioate + H2O => 2,4-Dihydroxyhept-2-enedioate in the cytosol. 2-oxo-hept-3-ene-1,7-dioate hydratase (EC 4.2.1.-), encoded by g.208127.CDS.2759 or g.208127.CDS.4894.
- 2,4-Dihydroxyhept-2-enedioate => Pyruvate + Succinic semialdehyde in the cytosol. 2,4-dihydroxyhept-2-ene-1,7-dioic acid aldolase (EC 4.1.2.52), encoded by g.208127.CDS.4122.
- (3,4-dihydroxyphenyl)acetate + O2 => 5-Carboxymethyl-2-hydroxymuconate semialdehyde + H+ in the cytosol. 3,4-dihydroxyphenylacetate 2,3-dioxygenase (EC 1.13.11.15), encoded by g.208127.CDS.4231 or g.208127.CDS.4231.
- 5-Carboxymethyl-2-hydroxymuconate semialdehyde + H2O + NAD+ => 5-Carboxymethyl-2-hydroxymuconate + 2 H+ + NADH in the cytosol. 4 carboxy 2 hydroxymuconate 6 semialdehyde dehydrogenase (EC 1.1.1.312), encoded by g.208127.CDS.4339.
- Oxidized ferredoxin + H2O + methylammonium => formaldehyde + Reduced ferredoxin + Ammonium in the cytosol. Methylamine:(acceptor) oxidoreductase (deaminating), encoded by g.208127.CDS.2030 or (g.208127.CDS.2440 or g.208127.CDS.2693).
- NAD+ + Prephenate => 3-(4-hydroxyphenyl)pyruvate + CO2 + NADH in the cytosol. prephenate dehydrogenase (EC 1.3.1.12), encoded by g.208127.CDS.1423.
- 3-(4-hydroxyphenyl)pyruvate + O2 => CO2 + homogentisate in the cytosol. 4-Hydroxyphenylpyruvate:Oxygen Oxidoreductase (EC 1.13.11.27), encoded by g.208127.CDS.601 or g.208127.CDS.601.
- homogentisate + O2 => 4-maleylacetoacetate + H+ in the cytosol. Homogentisate:Oxygen 1, 2-Oxidoreductase (Decyclizing) (EC 1.13.11.5), encoded by g.208127.CDS.5525.
- 2-Oxoglutarate + L-tyrosine <=> 3-(4-hydroxyphenyl)pyruvate + L-glutamate in the cytosol. Tyrosine Transaminase (EC 2.6.1.1, 2.6.1.5, 2.6.1.57, 2.6.1.9), encoded by (g.208127.CDS.4818 or g.208127.CDS.5590 or g.208127.CDS.4254 or g.208127.CDS.3365 or g.208127.CDS.5503 or g.208127.CDS.3698 or g.208127.CDS.5974 or g.208127.CDS.5881 or g.208127.CDS.3987 or g.208127.CDS.3637 or g.208127.CDS.3437 or g.208127.CDS.4554 or g.208127.CDS.692 or g.208127.CDS.1059 or g.208127.CDS.2389 or g.208127.CDS.5606 or g.208127.CDS.591) or ((g.208127.CDS.1610 or g.208127.CDS.496 or g.208127.CDS.2782) and (g.208127.CDS.1094 or g.208127.CDS.1610)).
- NADP+ + Prephenate => 3-(4-hydroxyphenyl)pyruvate + CO2 + NADPH in the cytosol. PrephenateNADP+ oxidoreductase(decarboxylating) (EC 1.3.1.13), encoded by g.208127.CDS.1423.
- H+ + L-tyrosine => CO2 + Tyramine in the cytosol. L-Tyrosine Carboxy-Lyase (EC 4.1.1.25, 4.1.1.28), encoded by g.208127.CDS.5136.

Genes: g.208127.CDS.4117, g.208127.CDS.5972, g.208127.CDS.259, g.208127.CDS.2015, g.208127.CDS.1054, g.208127.CDS.601, g.208127.CDS.5136, g.208127.CDS.4339, g.208127.CDS.3980, g.208127.CDS.4751, g.208127.CDS.4122, g.208127.CDS.4231, g.208127.CDS.5525, g.208127.CDS.2030, g.208127.CDS.2440, g.208127.CDS.2693, g.208127.CDS.2759, g.208127.CDS.4894, g.208127.CDS.1423, g.208127.CDS.4818, g.208127.CDS.5590, g.208127.CDS.4254, g.208127.CDS.3365, g.208127.CDS.5503, g.208127.CDS.3698, g.208127.CDS.5974, g.208127.CDS.5881, g.208127.CDS.3987, g.208127.CDS.3637, g.208127.CDS.3437, g.208127.CDS.4554, g.208127.CDS.692, g.208127.CDS.1059, g.208127.CDS.2389, g.208127.CDS.5606, g.208127.CDS.591, g.208127.CDS.1610, g.208127.CDS.496, g.208127.CDS.2782, g.208127.CDS.1094